Cofactor and Prosthetic Group Metabolism in an organism or community that the file does not name
Subsystem of SRR9220434.asm1 (Gibbons-Lab/2021_microbiome_course_data), a genome-scale metabolic model of an organism or community that the file does not name. It holds 17 reactions and 16 genes.
The model file names no subsystems; reactions are grouped by the subsystem or pathway that their identifiers have in BiGG, VMH, KEGG or MetaCyc, so a group may be only a fragment of its pathway.

- 4-(cytidine 5'-diphospho)-2-C-methyl-D-erythritol + ATP -> 2-phospho-4-(cytidine 5'-diphospho)-2-C-methyl-D-erythritol + ADP + H+ in the cytosol. 4-(cytidine 5'-diphospho)-2-C-methyl-D-erythritol kinase, encoded by k141_18_6.
- ATP + Dephospho-CoA -> ADP + Coenzyme A + H+ in the cytosol. Dephospho-CoA kinase, encoded by k141_21_235.
- GTP + 3 H2O -> 2 5 Diamino 6 hydroxy 4 5 phosphoribosylamino pyrimidine + Formate + 2 H+ + Diphosphate in the cytosol. GTP cyclohydrolase II, no gene assigned.
- ATP + GTP -> AMP + Guanosine 3'-diphosphate 5'-triphosphate + H+ in the cytosol. ATP:GTP 3'-diphosphotransferase (EC 2.7.6.5), encoded by k141_16_35 or k141_16_65.
- 4-Amino-5-hydroxymethyl-2-methylpyrimidine + ATP -> 4-Amino-2-methyl-5-phosphomethylpyrimidine + ADP + H+ in the cytosol. Hydroxymethylpyrimidine kinase (ATP), encoded by k141_16_184.
- ATP + H+ + Lipoate -> Lipoyl-AMP + Diphosphate in the cytosol. Lipoate-ATP adenylate transferase, encoded by k141_20_51.
- ATP + Nicotinamide adenine dinucleotide -> ADP + Nicotinamide adenine dinucleotide phosphate + H+ in the cytosol. NAD kinase, encoded by k141_21_500.
- D-4'-Phosphopantothenate + CTP + L-Cysteine -> N-((R)-4-Phosphopantothenoyl)-L-cysteine + CMP + Diphosphate + H+ in the cytosol. Phosphopantothenate-cysteine ligase, encoded by k141_21_10.
- ATP + Pyridoxal -> ADP + Pyridoxal 5'-phosphate + H+ in the cytosol. Pyridoxal kinase, encoded by k141_16_184.
- ATP + Riboflavin C17H20N4O6 -> ADP + FMN C17H19N4O9P + H+ in the cytosol. Riboflavin kinase, encoded by k141_5_74.
- ATP + FMN C17H19N4O9P + H+ -> Flavin adenine dinucleotide oxidized + Diphosphate in the cytosol. FMN adenylyltransferase, encoded by k141_5_74.
- Fe2+ + Staphyloferrin A <-> Iron bound extracellular staphyloferrin A in the extracellular space. Staphyloferrin A Mediated Iron Acquisition, encoded by k141_21_231.
- Fe2+ + Staphyloferrin B <-> Iron bound extracellular staphyloferrin B in the extracellular space. Staphyloferrin B Mediated Iron Acquisition, encoded by k141_21_231.
- Hydrogen peroxide + Reduced thioredoxin -> 2 H2O + Oxidized thioredoxin in the cytosol. Hydrogen peroxide reductase (thioredoxin) (EC 1.11.1.15, 1.11.1.16), encoded by k141_20_60 or k141_21_489 or k141_8_31 or (k141_20_60 and k141_8_31) or (k141_8_30 and k141_8_31).
- GcvH N6-(lipoyl)lysine + Glycine + H+ -> CO2 + S-Aminomethyldihydrolipoylprotein (gcvH) in the cytosol. Glycine-cleavage complex, encoded by k141_20_56.
- S-Aminomethyldihydrolipoylprotein (gcvH) + 5,6,7,8-Tetrahydrofolate -> Dihydrolipolprotein (gcvH) + 5,10-Methylenetetrahydrofolate + Ammonium in the cytosol. Glycine cleavage complex, encoded by k141_20_56.
- Dihydrolipolprotein (gcvH) + Nicotinamide adenine dinucleotide <-> GcvH N6-(lipoyl)lysine + H+ + Nicotinamide adenine dinucleotide - reduced in the cytosol. Glycine-cleavage complex, encoded by k141_20_56 and k141_21_533.

Genes: k141_18_6, k141_21_235, k141_5_74, k141_20_56, k141_21_533, k141_16_35, k141_16_65, k141_16_184, k141_20_51, k141_21_500, k141_21_10, k141_21_231, k141_20_60, k141_21_489, k141_8_31, k141_8_30